# Lipoic acid metabolism - Escherichia coli O45:K1:H7 S88 (ExPEC)
KEGG pathway ecz00785
Organism: Escherichia coli O45:K1:H7 S88 (ExPEC) (Prokaryotes > Bacteria > Enterobacteria > Escherichia)
Projected from a reference pathway through KEGG orthologs, so not all of it need apply to this organism.
Class: Metabolism > Metabolism of cofactors and vitamins

[Pyruvate oxidation, pyruvate => acetyl-CoA (module M00307, complete in this genome)]
1. Pyruvate + Thiamin diphosphate => 2-(alpha-Hydroxyethyl)thiamine diphosphate. Pyruvate + Thiamin diphosphate <=> 2-(alpha-Hydroxyethyl)thiamine diphosphate + CO2 (R00014, EC 1.2.4.1). Catalysed by pyruvate dehydrogenase E1 component: aceE (ECS88_0123).
2. 2-(alpha-Hydroxyethyl)thiamine diphosphate + Enzyme N6-(lipoyl)lysine <=> [Dihydrolipoyllysine-residue acetyltransferase] S-acetyldihydrolipoyllysine + Thiamin diphosphate (R03270, EC 1.2.4.1). Catalysed by pyruvate dehydrogenase E1 component: aceE.
3. [Dihydrolipoyllysine-residue acetyltransferase] S-acetyldihydrolipoyllysine => Acetyl-CoA + Enzyme N6-(dihydrolipoyl)lysine. Acetyl-CoA + Enzyme N6-(dihydrolipoyl)lysine <=> CoA + [Dihydrolipoyllysine-residue acetyltransferase] S-acetyldihydrolipoyllysine (R02569, EC 2.3.1.12). Catalysed by pyruvate dehydrogenase E2 component (dihydrolipoyllysine-residue acetyltransferase): aceF (ECS88_0124).
  Alternative to steps 1-3: Pyruvate => Acetyl-CoA. Pyruvate + CoA + NAD+ <=> Acetyl-CoA + CO2 + NADH + H+ (R00209, EC 1.2.1.104). Catalysed by pyruvate dehydrogenase E1 component: aceE; dihydrolipoyl dehydrogenase: lpd (ECS88_0125), ECS88_4536; pyruvate dehydrogenase E2 component (dihydrolipoyllysine-residue acetyltransferase): aceF. Alternatively: 2 Reduced ferredoxin + Acetyl-CoA + CO2 + 2 H+ <=> 2 Oxidized ferredoxin + Pyruvate + CoA (R01196, EC 1.2.7.1). Catalysed by pyruvate-ferredoxin/flavodoxin oxidoreductase: ydbK (ECS88_1493). Alternatively: Pyruvate + CoA + Oxidized flavodoxin <=> Acetyl-CoA + CO2 + Reduced flavodoxin (R10866, EC 1.2.8.1). Catalysed by pyruvate-ferredoxin/flavodoxin oxidoreductase: ydbK.
4. Enzyme N6-(dihydrolipoyl)lysine <=> Enzyme N6-(lipoyl)lysine. Enzyme N6-(dihydrolipoyl)lysine + NAD+ <=> Enzyme N6-(lipoyl)lysine + NADH + H+ (R07618, EC 1.8.1.4). Catalysed by dihydrolipoyl dehydrogenase: lpd, ECS88_4536.

[Lipoic acid biosynthesis, plants and bacteria, octanoyl-ACP => dihydrolipoyl-E2/H (module M00881, complete in this genome)]
1. Octanoyl-[acp] => [Lipoyl-carrier protein E2]-N6-octanoyl-L-lysine. Octanoyl-[acp] + Lipoyl-carrier protein E2 <=> [Lipoyl-carrier protein E2]-N6-octanoyl-L-lysine + Acyl-carrier protein (R12427, EC 2.3.1.181). Catalysed by lipoyl(octanoyl) transferase: lipB (ECS88_0671).
2. [Lipoyl-carrier protein E2]-N6-octanoyl-L-lysine => Enzyme N6-(dihydrolipoyl)lysine. [Lipoyl-carrier protein E2]-N6-octanoyl-L-lysine + [Fe-S] cluster scaffold protein carrying a [4Fe-4S]2+ cluster + 2 S-Adenosyl-L-methionine + 2 Reduced [2Fe-2S] ferredoxin + 8 H+ <=> Enzyme N6-(dihydrolipoyl)lysine + [Fe-S] cluster scaffold protein + 2 Hydrogen sulfide + 4 Fe2+ + 2 L-Methionine + 2 5'-Deoxyadenosine + 2 Oxidized [2Fe-2S] ferredoxin (R12423, EC 2.8.1.8). Catalysed by lipoyl synthase: lipA (ECS88_0669).
3. From the substrate of step 1: Octanoyl-[acp] => [Glycine cleavage system H]-N6-octanoyl-L-lysine. Octanoyl-[acp] + Glycine cleavage system H <=> [Glycine cleavage system H]-N6-octanoyl-L-lysine + Acyl-carrier protein (R12428, EC 2.3.1.181). Catalysed by lipoyl(octanoyl) transferase: lipB.
4. [Glycine cleavage system H]-N6-octanoyl-L-lysine => Dihydrolipoylprotein. [Glycine cleavage system H]-N6-octanoyl-L-lysine + [Fe-S] cluster scaffold protein carrying a [4Fe-4S]2+ cluster + 2 S-Adenosyl-L-methionine + 2 Reduced [2Fe-2S] ferredoxin + 8 H+ <=> Dihydrolipoylprotein + [Fe-S] cluster scaffold protein + 2 Hydrogen sulfide + 4 Fe2+ + 2 L-Methionine + 2 5'-Deoxyadenosine + 2 Oxidized [2Fe-2S] ferredoxin (R12424, EC 2.8.1.8). Catalysed by lipoyl synthase: lipA.

[Glycine cleavage system (module M00621, complete in this genome)]
1. Glycine + Lipoylprotein <=> [Protein]-S8-aminomethyldihydrolipoyllysine + CO2 (R03425, EC 1.4.4.2). Catalysed by glycine cleavage system P protein (glycine dehydrogenase): gcvP (ECS88_3182).
2. [Protein]-S8-aminomethyldihydrolipoyllysine + Tetrahydrofolate <=> Dihydrolipoylprotein + 5,10-Methylenetetrahydrofolate + Ammonia (R04125, EC 2.1.2.10). Catalysed by glycine cleavage system T protein (aminomethyltransferase): gcvT (ECS88_3184).
3. Dihydrolipoylprotein <=> Lipoylprotein. Dihydrolipoylprotein + NAD+ <=> Lipoylprotein + NADH + H+ (R03815, EC 1.8.1.4). Catalysed by dihydrolipoyl dehydrogenase: lpd, ECS88_4536.
4. From the substrate of step 2: Glycine + Tetrahydrofolate => Ammonia + 5,10-Methylenetetrahydrofolate. Glycine + Tetrahydrofolate + NAD+ <=> 5,10-Methylenetetrahydrofolate + Ammonia + CO2 + NADH + H+ (R01221, EC 1.4.1.27). Catalysed by glycine cleavage system P protein (glycine dehydrogenase): gcvP; dihydrolipoyl dehydrogenase: lpd, ECS88_4536; glycine cleavage system T protein (aminomethyltransferase): gcvT; glycine cleavage system H protein: gcvH (ECS88_3183).

[Further reactions]
  2-Oxoglutarate + Thiamin diphosphate => 3-Carboxy-1-hydroxypropyl-ThPP. 2-Oxoglutarate + Thiamin diphosphate <=> 3-Carboxy-1-hydroxypropyl-ThPP + CO2 (R00621, EC 1.2.4.2). Catalysed by 2-oxoglutarate dehydrogenase E1 component: sucA (ECS88_0751), sucA (ECS88_4534).
  3-Carboxy-1-hydroxypropyl-ThPP + Enzyme N6-(lipoyl)lysine <=> [Dihydrolipoyllysine-residue succinyltransferase] S-succinyldihydrolipoyllysine + Thiamin diphosphate (R03316, EC 1.2.4.2). Catalysed by 2-oxoglutarate dehydrogenase E1 component: sucA.
  [Dihydrolipoyllysine-residue succinyltransferase] S-glutaryldihydrolipoyllysine => Enzyme N6-(dihydrolipoyl)lysine + Glutaryl-CoA. Glutaryl-CoA + Enzyme N6-(dihydrolipoyl)lysine <=> CoA + [Dihydrolipoyllysine-residue succinyltransferase] S-glutaryldihydrolipoyllysine (R02571, EC 2.3.1.61). Catalysed by 2-oxoglutarate dehydrogenase E2 component (dihydrolipoamide succinyltransferase): sucB (ECS88_0752), sucB (ECS88_4535).
  [Dihydrolipoyllysine-residue succinyltransferase] S-succinyldihydrolipoyllysine => Succinyl-CoA + Enzyme N6-(dihydrolipoyl)lysine. Succinyl-CoA + Enzyme N6-(dihydrolipoyl)lysine <=> CoA + [Dihydrolipoyllysine-residue succinyltransferase] S-succinyldihydrolipoyllysine (R02570, EC 2.3.1.61). Catalysed by 2-oxoglutarate dehydrogenase E2 component (dihydrolipoamide succinyltransferase): sucB.
  (R)-Lipoate => Lipoyl-AMP. ATP + (R)-Lipoate <=> Diphosphate + Lipoyl-AMP (R07770, EC 6.3.1.20). Catalysed by lipoate---protein ligase: lplA (ECS88_5067).
  Octanoic acid => [Lipoyl-carrier protein E2]-N6-octanoyl-L-lysine. ATP + Octanoic acid + Lipoyl-carrier protein E2 <=> [Lipoyl-carrier protein E2]-N6-octanoyl-L-lysine + AMP + Diphosphate (R12429, EC 6.3.1.20). Catalysed by lipoate---protein ligase: lplA.
  (R)-Lipoate => Lipoylprotein. ATP + (R)-Lipoate + Glycine cleavage system H <=> Lipoylprotein + AMP + Diphosphate (R12433, EC 6.3.1.20). Catalysed by lipoate---protein ligase: lplA.
  Dihydrolipoate => Dihydrolipoyl-AMP. ATP + Dihydrolipoate <=> Dihydrolipoyl-AMP + Diphosphate (R12434). Catalysed by lipoate---protein ligase: lplA.
  (R)-Lipoate => Enzyme N6-(lipoyl)lysine. ATP + (R)-Lipoate + Lipoyl-carrier protein E2 <=> Enzyme N6-(lipoyl)lysine + AMP + Diphosphate (R12449, EC 6.3.1.20). Catalysed by lipoate---protein ligase: lplA.

[Compounds on the reference map, across all species]
CO2; Ammonia; Pyruvate; Acetyl-CoA; 2-Oxoglutarate; Glycine; Thiamin diphosphate; Succinyl-CoA; Tetrahydrofolate; 3-Methyl-2-oxobutanoic acid; 5,10-Methylenetetrahydrofolate; 4-Methyl-2-oxopentanoate; 2-Oxoadipate; Glutaryl-CoA; 2-Methylpropanoyl-CoA; (S)-3-Methyl-2-oxopentanoic acid; [Protein]-S8-aminomethyldihydrolipoyllysine; Octanoyl-CoA; Lipoylprotein; Dihydrolipoate; 3-Methylbutanoyl-CoA; Dihydrolipoylprotein; 2-(alpha-Hydroxyethyl)thiamine diphosphate; 3-Carboxy-1-hydroxypropyl-ThPP; Octanoyl-[acp]; [Dihydrolipoyllysine-residue succinyltransferase] S-glutaryldihydrolipoyllysine; Octanoic acid; Enzyme N6-(lipoyl)lysine; Enzyme N6-(dihydrolipoyl)lysine; 3-Methyl-1-hydroxybutyl-ThPP; [Dihydrolipoyllysine-residue (2-methylpropanoyl)transferase] S-(3-methylbutanoyl)dihydrolipoyllysine; 2-Methyl-1-hydroxypropyl-ThPP; [Dihydrolipoyllysine-residue (2-methylpropanoyl)transferase] S-(2-methylpropanoyl)dihydrolipoyllysine; 2-Methyl-1-hydroxybutyl-ThPP; [Dihydrolipoyllysine-residue (2-methylpropanoyl)transferase] S-(2-methylbutanoyl)dihydrolipoyllysine; (S)-2-Methylbutanoyl-CoA; Lipoyl-AMP; (R)-Lipoate; [Dihydrolipoyllysine-residue succinyltransferase] S-succinyldihydrolipoyllysine; [Dihydrolipoyllysine-residue acetyltransferase] S-acetyldihydrolipoyllysine; [Glycine cleavage system H]-N6-octanoyl-L-lysine; [Lipoyl-carrier protein E2]-N6-octanoyl-L-lysine; Dihydrolipoyl-AMP; 4-Carboxy-1-hydroxybutyryl-ThPP

[Modules complete in this genome]
  Glycine cleavage system (M00621)
  Pyruvate oxidation, pyruvate => acetyl-CoA (M00307)
  Lipoic acid biosynthesis, plants and bacteria, octanoyl-ACP => dihydrolipoyl-E2/H (M00881)

[Related pathways]
  Citrate cycle (TCA cycle); Fatty acid biosynthesis; Glycine, serine and threonine metabolism; Valine, leucine and isoleucine degradation; Lysine degradation; Pyruvate metabolism
